Microbial metabolism in diverse environments - Tessaracoccus defluvii
KEGG pathway tdf01120
Organism: Tessaracoccus defluvii (Prokaryotes > Bacteria > Actinomycetota > Tessaracoccus)
Genes are placed on KEGG's reference pathway by orthology. The organism may not use every step.
Class: Pathway map

[Pentose phosphate pathway, oxidative phase, glucose-6P => ribulose-5P (module M00006, complete in this genome)]
1. beta-D-Glucose 6-phosphate <=> D-Glucono-1,5-lactone 6-phosphate. beta-D-Glucose 6-phosphate + NADP+ <=> D-Glucono-1,5-lactone 6-phosphate + NADPH + H+ (R02736, EC 1.1.1.363, 1.1.1.49). Catalysed by glucose-6-phosphate 1-dehydrogenase: H9L22_03165. Alternatively: beta-D-Glucose 6-phosphate + NAD+ <=> D-Glucono-1,5-lactone 6-phosphate + NADH + H+ (R10907, EC 1.1.1.363). Catalysed by glucose-6-phosphate 1-dehydrogenase: H9L22_03165.
2. D-Glucono-1,5-lactone 6-phosphate <=> 6-Phospho-D-gluconate. D-Glucono-1,5-lactone 6-phosphate + H2O <=> 6-Phospho-D-gluconate (R02035, EC 3.1.1.31). Catalysed by 6-phosphogluconolactonase: pgl (H9L22_03155); 6-phosphogluconolactonase: H9L22_15255.
3. 6-Phospho-D-gluconate <=> D-Ribulose 5-phosphate. 6-Phospho-D-gluconate + NADP+ <=> D-Ribulose 5-phosphate + CO2 + NADPH + H+ (R01528, EC 1.1.1.44). Catalysed by 6-phosphogluconate dehydrogenase: gndA (H9L22_08040), gnd (H9L22_14455). Alternatively: 6-Phospho-D-gluconate + NAD+ <=> D-Ribulose 5-phosphate + CO2 + NADH + H+ (R10221, EC 1.1.1.343). Catalysed by 6-phosphogluconate dehydrogenase: gndA, gnd.

[Dissimilatory nitrate reduction, nitrate => ammonia (module M00530, complete in this genome)]
1. Nitrate <=> Nitrite. Nitrite + Acceptor + H2O <=> Nitrate + Reduced acceptor (R00798, EC 1.7.99.-). Catalysed by nitrate reductase / nitrite oxidoreductase, alpha subunit: H9L22_00755; nitrate reductase / nitrite oxidoreductase, beta subunit: narH (H9L22_00760); nitrate reductase gamma subunit: narI (H9L22_00770). Alternatively: Nitrate + Hydroquinone <=> Nitrite + Quinone + H2O (R09497, EC 1.7.5.1). Catalysed by nitrate reductase / nitrite oxidoreductase, alpha subunit: H9L22_00755; nitrate reductase / nitrite oxidoreductase, beta subunit: narH; nitrate reductase gamma subunit: narI.
2. Nitrite <=> Ammonia. Ammonia + 2 H2O + 6 Ferricytochrome c <=> Nitrite + 6 Ferrocytochrome c + 6 H+ (R05712, EC 1.7.2.2). Catalysed by nitrite reductase (cytochrome c-552): H9L22_00945; cytochrome c nitrite reductase small subunit: nrfH (H9L22_00940).

[Phosphate acetyltransferase-acetate kinase pathway, acetyl-CoA => acetate (module M00579, complete in this genome)]
1. Acetyl-CoA <=> Acetyl phosphate. Acetyl-CoA + Orthophosphate <=> CoA + Acetyl phosphate (R00230, EC 2.3.1.8). Catalysed by phosphate acetyltransferase: pta (H9L22_13215).
2. Acetyl phosphate <=> Acetate. ATP + Acetate <=> ADP + Acetyl phosphate (R00315, EC 2.7.2.1). Catalysed by acetate kinase: H9L22_13220.

[Pentose phosphate pathway (Pentose phosphate cycle) (module M00004, partly present)]
1. beta-D-Glucose 6-phosphate <=> D-Glucono-1,5-lactone 6-phosphate. Reaction R02736 (H9L22_03165), as in step 1 of module M00006. Alternatively: Reaction R10907 (H9L22_03165), as in step 1 of module M00006.
2. D-Glucono-1,5-lactone 6-phosphate <=> 6-Phospho-D-gluconate. Reaction R02035 (pgl, H9L22_15255), as in step 2 of module M00006.
3. 6-Phospho-D-gluconate <=> D-Ribulose 5-phosphate. Reaction R01528 (gndA, gnd), as in step 3 of module M00006. Alternatively: Reaction R10221 (gndA, gnd), as in step 3 of module M00006.
4. D-Ribulose 5-phosphate <=> D-Xylulose 5-phosphate. Reaction R01529. No gene is listed for this step.
5. From the product of step 3: D-Ribulose 5-phosphate <=> D-Ribose 5-phosphate. D-Ribose 5-phosphate <=> D-Ribulose 5-phosphate (R01056, EC 5.3.1.6). Catalysed by ribose 5-phosphate isomerase B: rpiB (H9L22_04845), H9L22_07985.
6. D-Ribose 5-phosphate + D-Xylulose 5-phosphate <=> Sedoheptulose 7-phosphate + D-Glyceraldehyde 3-phosphate. Sedoheptulose 7-phosphate + D-Glyceraldehyde 3-phosphate <=> D-Ribose 5-phosphate + D-Xylulose 5-phosphate (R01641, EC 2.2.1.1). Catalysed by transketolase: H9L22_09365, H9L22_11800, H9L22_11805.
7. Sedoheptulose 7-phosphate + D-Glyceraldehyde 3-phosphate <=> D-Erythrose 4-phosphate + D-Fructose 6-phosphate (R08575, EC 2.2.1.2). Catalysed by transaldolase: tal (H9L22_10505), H9L22_15105.
8. D-Erythrose 4-phosphate + D-Xylulose 5-phosphate <=> D-Fructose 6-phosphate + D-Glyceraldehyde 3-phosphate. D-Fructose 6-phosphate + D-Glyceraldehyde 3-phosphate <=> D-Erythrose 4-phosphate + D-Xylulose 5-phosphate (R01067, EC 2.2.1.1). Catalysed by transketolase: H9L22_09365, H9L22_11800, H9L22_11805.
9. D-Fructose 6-phosphate <=> alpha-D-Glucose 6-phosphate. alpha-D-Glucose 6-phosphate <=> D-Fructose 6-phosphate (R13199, EC 5.3.1.9). Catalysed by glucose-6-phosphate isomerase: pgi (H9L22_16920).
10. alpha-D-Glucose 6-phosphate <=> beta-D-Glucose 6-phosphate (R02739, EC 5.1.3.15, 5.3.1.9). Catalysed by glucose-6-phosphate 1-epimerase: H9L22_09385; glucose-6-phosphate isomerase: pgi.

[Reductive citrate cycle (Arnon-Buchanan cycle) (module M00173, partly present)]
1. Acetyl-CoA <=> Pyruvate. 2 Reduced ferredoxin + Acetyl-CoA + CO2 + 2 H+ <=> 2 Oxidized ferredoxin + Pyruvate + CoA (R01196, EC 1.2.7.11). Catalysed by 2-oxoglutarate/2-oxoacid ferredoxin oxidoreductase subunit alpha: H9L22_01405; 2-oxoglutarate/2-oxoacid ferredoxin oxidoreductase subunit beta: H9L22_01400.
2. Pyruvate <=> Phosphoenolpyruvate. ATP + Pyruvate + Orthophosphate <=> AMP + Phosphoenolpyruvate + Diphosphate (R00206, EC 2.7.9.1). Catalysed by pyruvate, orthophosphate dikinase: H9L22_13325.
3. Phosphoenolpyruvate <=> Oxaloacetate. Reaction R00345. No gene is listed for this step.
  Alternative to steps 2-3: Pyruvate <=> Oxaloacetate. ATP + Pyruvate + HCO3- <=> ADP + Orthophosphate + Oxaloacetate (R00344, EC 6.4.1.1). Catalysed by pyruvate carboxylase: H9L22_11330.
4. Oxaloacetate <=> (S)-Malate. (S)-Malate + NAD+ <=> Oxaloacetate + NADH + H+ (R00342, EC 1.1.1.37). Catalysed by malate dehydrogenase: H9L22_08805.
5. (S)-Malate <=> Fumarate. (S)-Malate <=> Fumarate + H2O (R01082, EC 4.2.1.2). Catalysed by fumarate hydratase, class I: H9L22_16110.
6. Fumarate <=> Succinate. Quinone + Succinate <=> Hydroquinone + Fumarate (R02164, EC 1.3.5.1). Catalysed by succinate dehydrogenase flavoprotein subunit: H9L22_07455, H9L22_13845, H9L22_16675; succinate dehydrogenase iron-sulfur subunit: H9L22_07450, H9L22_13850; succinate dehydrogenase cytochrome b subunit: H9L22_07460, H9L22_13840.
7. Succinate <=> Succinyl-CoA. ATP + Succinate + CoA <=> ADP + Orthophosphate + Succinyl-CoA (R00405, EC 6.2.1.5). Catalysed by succinyl-CoA synthetase alpha subunit: sucD (H9L22_08875); succinyl-CoA synthetase beta subunit: sucC (H9L22_08880).
8. Succinyl-CoA <=> 2-Oxoglutarate. 2 Reduced ferredoxin + Succinyl-CoA + CO2 + 2 H+ <=> 2 Oxidized ferredoxin + 2-Oxoglutarate + CoA (R01197, EC 1.2.7.11, 1.2.7.3). Catalysed by 2-oxoglutarate/2-oxoacid ferredoxin oxidoreductase subunit alpha: H9L22_01405; 2-oxoglutarate/2-oxoacid ferredoxin oxidoreductase subunit beta: H9L22_01400.
9. 2-Oxoglutarate <=> Isocitrate. Reaction R00267. No gene is listed for this step.
10. Isocitrate <=> cis-Aconitate. Isocitrate <=> cis-Aconitate + H2O (R01900, EC 4.2.1.3). Catalysed by aconitate hydratase A / 2-methylisocitrate dehydratase: acnA (H9L22_05825).
11. cis-Aconitate <=> Citrate. Citrate <=> cis-Aconitate + H2O (R01325, EC 4.2.1.3). Catalysed by aconitate hydratase A / 2-methylisocitrate dehydratase: acnA.
12. Citrate <=> (3S)-Citryl-CoA. Reaction R01322. No gene is listed for this step.
13. (3S)-Citryl-CoA <=> Oxaloacetate + Acetyl-CoA. Reaction R00354. No gene is listed for this step.

[Reductive pentose phosphate cycle (Calvin cycle) (module M00165, partly present)]
1. CO2 + D-Ribulose 1,5-bisphosphate <=> 3-Phospho-D-glycerate. Reaction R00024. No gene is listed for this step.
2. 3-Phospho-D-glycerate <=> 3-Phospho-D-glyceroyl phosphate. ATP + 3-Phospho-D-glycerate <=> ADP + 3-Phospho-D-glyceroyl phosphate (R01512, EC 2.7.2.3). Catalysed by phosphoglycerate kinase: H9L22_03135.
3. 3-Phospho-D-glyceroyl phosphate <=> D-Glyceraldehyde 3-phosphate. D-Glyceraldehyde 3-phosphate + Orthophosphate + NAD+ <=> 3-Phospho-D-glyceroyl phosphate + NADH + H+ (R01061, EC 1.2.1.12). Catalysed by glyceraldehyde 3-phosphate dehydrogenase (phosphorylating): gap (H9L22_03130).
4. D-Glyceraldehyde 3-phosphate <=> Glycerone phosphate (R01015, EC 5.3.1.1). Catalysed by triosephosphate isomerase (TIM): H9L22_03140.
5. D-Glyceraldehyde 3-phosphate + Glycerone phosphate <=> D-Fructose 1,6-bisphosphate. D-Fructose 1,6-bisphosphate <=> Glycerone phosphate + D-Glyceraldehyde 3-phosphate (R01068, EC 4.1.2.13). Catalysed by fructose-bisphosphate aldolase, class II: fbaA (H9L22_11940).
6. D-Fructose 1,6-bisphosphate <=> D-Fructose 6-phosphate. Reaction R00762. No gene is listed for this step.
7. D-Fructose 6-phosphate + D-Glyceraldehyde 3-phosphate <=> D-Erythrose 4-phosphate + D-Xylulose 5-phosphate. Reaction R01067 (H9L22_09365, H9L22_11800, H9L22_11805), as in step 8 of module M00004.
8. D-Erythrose 4-phosphate + Glycerone phosphate <=> Sedoheptulose 1,7-bisphosphate. Sedoheptulose 1,7-bisphosphate <=> Glycerone phosphate + D-Erythrose 4-phosphate (R01829, EC 4.1.2.13). Catalysed by fructose-bisphosphate aldolase, class II: fbaA.
9. From the product of step 7: D-Erythrose 4-phosphate + D-Fructose 6-phosphate <=> Sedoheptulose 7-phosphate + D-Glyceraldehyde 3-phosphate. Reaction R08575 (tal, H9L22_15105), as in step 7 of module M00004.
10. From the product of step 8: Sedoheptulose 1,7-bisphosphate <=> Sedoheptulose 7-phosphate. Reaction R01845. No gene is listed for this step.
11. Sedoheptulose 7-phosphate + D-Glyceraldehyde 3-phosphate <=> D-Ribose 5-phosphate + D-Xylulose 5-phosphate. Reaction R01641 (H9L22_09365, H9L22_11800, H9L22_11805), as in step 6 of module M00004.
12. D-Ribose 5-phosphate <=> D-Ribulose 5-phosphate. Reaction R01056 (rpiB, H9L22_07985), as in step 5 of module M00004.
13. From the product of step 11: D-Xylulose 5-phosphate <=> D-Ribulose 5-phosphate. Reaction R01529. No gene is listed for this step.
14. D-Ribulose 5-phosphate <=> D-Ribulose 1,5-bisphosphate. Reaction R01523. No gene is listed for this step.

[Semi-phosphorylative Entner-Doudoroff pathway, gluconate => glycerate-3P (module M00308, partly present)]
1. D-Gluconic acid <=> 2-Dehydro-3-deoxy-D-gluconate. Reaction R01538. No gene is listed for this step.
2. 2-Dehydro-3-deoxy-D-gluconate <=> 2-Dehydro-3-deoxy-6-phospho-D-gluconate. ATP + 2-Dehydro-3-deoxy-D-gluconate <=> ADP + 2-Dehydro-3-deoxy-6-phospho-D-gluconate (R01541, EC 2.7.1.45). Catalysed by 2-dehydro-3-deoxygluconokinase: H9L22_14575.
3. 2-Dehydro-3-deoxy-6-phospho-D-gluconate <=> D-Glyceraldehyde 3-phosphate + Pyruvate (R05605, EC 4.1.2.14). Catalysed by 2-dehydro-3-deoxyphosphogluconate aldolase / (4S)-4-hydroxy-2-oxoglutarate aldolase: eda (H9L22_14570).
4. D-Glyceraldehyde 3-phosphate <=> 3-Phospho-D-glyceroyl phosphate. Reaction R01061 (gap), as in step 3 of module M00165.
5. 3-Phospho-D-glyceroyl phosphate <=> 3-Phospho-D-glycerate. Reaction R01512 (H9L22_03135), as in step 2 of module M00165.

[Further reactions]
  Propenoyl-CoA <=> Propanoyl-CoA. Propanoyl-CoA + NADP+ <=> Propenoyl-CoA + NADPH + H+ (R00919, EC 1.3.1.-). Catalysed by acrylyl-CoA reductase (NADPH): H9L22_02265.
  Propanoyl-CoA <=> (S)-Methylmalonyl-CoA. ATP + Propanoyl-CoA + HCO3- <=> ADP + Orthophosphate + (S)-Methylmalonyl-CoA (R01859, EC 6.4.1.3). Catalysed by propionyl-CoA/long-chain acyl-CoA carboxylase carboxyl transferase subunit: H9L22_08630.
  (S)-Methylmalonyl-CoA <=> (R)-Methylmalonyl-CoA. (R)-Methylmalonyl-CoA <=> (S)-Methylmalonyl-CoA (R02765, EC 5.1.99.1). Catalysed by methylmalonyl-CoA/ethylmalonyl-CoA epimerase: mce (H9L22_04665).
  (R)-Methylmalonyl-CoA <=> Succinyl-CoA (R00833, EC 5.4.99.2). Catalysed by methylmalonyl-CoA mutase: scpA (H9L22_16785), mutA (H9L22_16790).
  Acetoacetyl-CoA <=> Acetyl-CoA. 2 Acetyl-CoA <=> CoA + Acetoacetyl-CoA (R00238, EC 2.3.1.9). Catalysed by acetyl-CoA C-acetyltransferase: H9L22_00400.
  Catechol <=> 2-Hydroxymuconate semialdehyde. Catechol + Oxygen <=> 2-Hydroxymuconate semialdehyde (R00816, EC 1.13.11.2). Catalysed by catechol 2,3-dioxygenase: H9L22_16465.
  Acetaldehyde <=> Acetyl-CoA. Acetaldehyde + CoA + NAD+ <=> Acetyl-CoA + NADH + H+ (R00228, EC 1.2.1.10). Catalysed by acetaldehyde dehydrogenase (acetylating): H9L22_02575.
  4-Methylcatechol <=> 2-Hydroxy-5-methyl-cis,cis-muconic semialdehyde. 4-Methylcatechol + Oxygen <=> 2-Hydroxy-5-methyl-cis,cis-muconic semialdehyde (R05295, EC 1.13.11.2). Catalysed by catechol 2,3-dioxygenase: H9L22_16465.
  (2S)-Ethylmalonyl-CoA <=> (2R)-Ethylmalonyl-CoA (R09979, EC 5.1.99.1). Catalysed by methylmalonyl-CoA/ethylmalonyl-CoA epimerase: mce.
  Oxaloacetate + Acetyl-CoA <=> Citrate. Citrate + CoA <=> Acetyl-CoA + H2O + Oxaloacetate (R00351, EC 2.3.3.1). Catalysed by citrate synthase: H9L22_06485.
  2-Oxoglutarate <=> L-Glutamate. L-Glutamate + NADP+ + H2O <=> 2-Oxoglutarate + Ammonia + NADPH + H+ (R00248, EC 1.4.1.13, 1.4.1.4). Catalysed by glutamate dehydrogenase (NADP+): gdhA (H9L22_03565); glutamate synthase (NADPH) small chain: H9L22_04840.
  5-Oxopentanoate <=> Glutarate. 5-Oxopentanoate + NAD+ + H2O <=> Glutarate + NADH + H+ (R02401, EC 1.2.1.20). Catalysed by succinate-semialdehyde dehydrogenase / glutarate-semialdehyde dehydrogenase: H9L22_03700.
  Glycine <=> L-Serine. 5,10-Methylenetetrahydrofolate + Glycine + H2O <=> Tetrahydrofolate + L-Serine (R00945, EC 2.1.2.1). Catalysed by glycine hydroxymethyltransferase: H9L22_11560.
  D-Glycerate <=> 2-Phospho-D-glycerate. D-Glycerate + ATP <=> 2-Phospho-D-glycerate + ADP (R08572, EC 2.7.1.165). Catalysed by glycerate 2-kinase: H9L22_02445, H9L22_15755.
  2-Phospho-D-glycerate <=> Phosphoenolpyruvate. 2-Phospho-D-glycerate <=> Phosphoenolpyruvate + H2O (R00658, EC 4.2.1.11). Catalysed by enolase 1/2/3: eno (H9L22_10105).
  trans-Cinnamate <=> cis-3-(3-Carboxyethenyl)-3,5-cyclohexadiene-1,2-diol. trans-Cinnamate + Oxygen + NADH + H+ <=> cis-3-(3-Carboxyethenyl)-3,5-cyclohexadiene-1,2-diol + NAD+ (R06783, EC 1.14.12.19). Catalysed by 3-phenylpropionate/trans-cinnamate dioxygenase ferredoxin reductase component: H9L22_10315; 3-phenylpropionate/trans-cinnamate dioxygenase ferredoxin component: H9L22_03245.
  2-(1,2-Epoxy-1,2-dihydrophenyl)acetyl-CoA <=> 2-Oxepin-2(3H)-ylideneacetyl-CoA (R09837, EC 5.3.3.18). Catalysed by 2-(1,2-epoxy-1,2-dihydrophenyl)acetyl-CoA isomerase: H9L22_05700.
  3-Oxo-5,6-dehydrosuberyl-CoA <=> 5-Carboxy-2-pentenoyl-CoA. 3-Oxo-5,6-dehydrosuberyl-CoA + CoA <=> 5-Carboxy-2-pentenoyl-CoA + Acetyl-CoA (R09839, EC 2.3.1.223). Catalysed by 2-(1,2-epoxy-1,2-dihydrophenyl)acetyl-CoA isomerase: H9L22_05700.
  5,10-Methylenetetrahydrofolate <=> 5-Methyltetrahydrofolate. 5-Methyltetrahydrofolate + NAD+ <=> 5,10-Methylenetetrahydrofolate + NADH + H+ (R07168, EC 1.5.1.54). Catalysed by methylenetetrahydrofolate reductase (NADH): H9L22_02695.
  (2R)-3-Sulfolactate <=> 3-Sulfopyruvate. (2R)-3-Sulfolactate + NAD+ <=> 3-Sulfopyruvate + NADH + H+ (R07136, EC 1.1.1.37). Catalysed by malate dehydrogenase: H9L22_08805.
  D-Galactonate <=> 2-Dehydro-3-deoxy-D-galactonate. D-Galactonate <=> 2-Dehydro-3-deoxy-D-galactonate + H2O (R03033, EC 4.2.1.6). Catalysed by galactonate dehydratase: dgoD (H9L22_13860).
  L-Aspartate <=> 4-Phospho-L-aspartate. ATP + L-Aspartate <=> ADP + 4-Phospho-L-aspartate (R00480, EC 2.7.2.4). Catalysed by aspartate kinase: H9L22_12435.
  4-Phospho-L-aspartate <=> L-Aspartate 4-semialdehyde. L-Aspartate 4-semialdehyde + Orthophosphate + NADP+ <=> 4-Phospho-L-aspartate + NADPH + H+ (R02291, EC 1.2.1.11). Catalysed by aspartate-semialdehyde dehydrogenase: H9L22_18095.
  L-Ribulose 5-phosphate <=> D-Xylulose 5-phosphate (R05850, EC 5.1.3.4). Catalysed by L-ribulose-5-phosphate 4-epimerase: H9L22_06660.
  D-Galacturonate <=> D-Tagaturonate (R01983, EC 5.3.1.12). Catalysed by glucuronate isomerase: uxaC (H9L22_02320).
  3-Oxopropanoate <=> Acetyl-CoA. 3-Oxopropanoate + CoA + NAD+ <=> Acetyl-CoA + CO2 + NADH + H+ (R00705, EC 1.2.1.18, 1.2.1.27). Catalysed by malonate-semialdehyde dehydrogenase (acetylating) / methylmalonate-semialdehyde dehydrogenase: H9L22_15075.
  3-Oxopropanoate <=> Acetyl-CoA. 3-Oxopropanoate + CoA + NADP+ <=> Acetyl-CoA + CO2 + NADPH + H+ (R00706, EC 1.2.1.18). Catalysed by malonate-semialdehyde dehydrogenase (acetylating) / methylmalonate-semialdehyde dehydrogenase: H9L22_15075.
  D-Fructose 6-phosphate <=> D-Fructose 1,6-bisphosphate. ATP + D-Fructose 6-phosphate <=> ADP + D-Fructose 1,6-bisphosphate (R00756, EC 2.7.1.11). Catalysed by 6-phosphofructokinase 1: H9L22_06225; ATP-dependent phosphofructokinase / diphosphate-dependent phosphofructokinase: H9L22_16995.
  Sulfate <=> Adenylyl sulfate. ATP + Sulfate <=> Diphosphate + Adenylyl sulfate (R00529, EC 2.7.7.4). Catalysed by sulfate adenylyltransferase subunit 1: H9L22_00605; sulfate adenylyltransferase subunit 2: cysD (H9L22_00610).
  Adenylyl sulfate <=> 3'-Phosphoadenylyl sulfate. ATP + Adenylyl sulfate <=> ADP + 3'-Phosphoadenylyl sulfate (R00509, EC 2.7.1.25). Catalysed by adenylylsulfate kinase: cysC (H9L22_00620).
  2-Oxo-2,3-dihydrofuran-5-acetate <=> 3-Oxoadipate. 2-Oxo-2,3-dihydrofuran-5-acetate + H2O <=> 3-Oxoadipate (R02991, EC 3.1.1.24). Catalysed by 3-oxoadipate enol-lactonase / 4-carboxymuconolactone decarboxylase: H9L22_09205.
  (Z)-But-2-ene-1,2,3-tricarboxylate <=> (2S,3R)-3-Hydroxybutane-1,2,3-tricarboxylate. (2S,3R)-3-Hydroxybutane-1,2,3-tricarboxylate <=> (Z)-But-2-ene-1,2,3-tricarboxylate + H2O (R04425, EC 4.2.1.99). Catalysed by aconitate hydratase A / 2-methylisocitrate dehydratase: acnA.
  Nitric oxide <=> Nitrous oxide. 2 Nitric oxide + 2 Ferrocytochrome c + 2 H+ <=> Nitrous oxide + 2 Ferricytochrome c + H2O (R00294, EC 1.7.2.5). Catalysed by nitric oxide reductase subunit B: H9L22_16780.
  Succinate <=> Succinyl-CoA. Succinyl-CoA + Acetate <=> Acetyl-CoA + Succinate (R10343, EC 2.8.3.18). Catalysed by succinyl-CoA:acetate CoA-transferase: H9L22_17170.
  Pyruvate <=> Phosphoenolpyruvate. ATP + Pyruvate <=> ADP + Phosphoenolpyruvate (R00200, EC 2.7.1.40). Catalysed by pyruvate kinase: pyk (H9L22_06755).
  Pyruvate <=> Acetyl-CoA. Pyruvate + CoA + NAD+ <=> Acetyl-CoA + CO2 + NADH + H+ (R00209, EC 1.2.1.104). Catalysed by pyruvate dehydrogenase E1 component: aceE (H9L22_06235); dihydrolipoyl dehydrogenase: H9L22_02405, lpdA (H9L22_05545), lpdA (H9L22_11705); pyruvate dehydrogenase E2 component (dihydrolipoyllysine-residue acetyltransferase): sucB (H9L22_02400), H9L22_11710.
  Pyruvate <=> Acetyl-CoA. Acetyl-CoA + Formate <=> CoA + Pyruvate (R00212, EC 2.3.1.54). Catalysed by formate C-acetyltransferase: pflB (H9L22_01800).
  Succinate semialdehyde <=> Succinate. Succinate semialdehyde + NAD+ + H2O <=> Succinate + NADH + H+ (R00713, EC 1.2.1.16). Catalysed by succinate-semialdehyde dehydrogenase / glutarate-semialdehyde dehydrogenase: H9L22_03700.
  Succinate semialdehyde <=> Succinate. Succinate semialdehyde + NADP+ + H2O <=> Succinate + NADPH + H+ (R00714, EC 1.2.1.16, 1.2.1.79). Catalysed by succinate-semialdehyde dehydrogenase / glutarate-semialdehyde dehydrogenase: H9L22_03700.
  Oxaloacetate <=> Phosphoenolpyruvate. GTP + Oxaloacetate <=> GDP + Phosphoenolpyruvate + CO2 (R00431, EC 4.1.1.32). Catalysed by phosphoenolpyruvate carboxykinase (GTP): H9L22_05060, H9L22_17630.
  Oxaloacetate <=> Phosphoenolpyruvate. ITP + Oxaloacetate <=> IDP + Phosphoenolpyruvate + CO2 (R00726, EC 4.1.1.32). Catalysed by phosphoenolpyruvate carboxykinase (GTP): H9L22_05060, H9L22_17630.
  L-Glutamate <=> L-Glutamine. 2 L-Glutamate + NADP+ <=> L-Glutamine + 2-Oxoglutarate + NADPH + H+ (R00114, EC 1.4.1.13). Catalysed by glutamate synthase (NADPH) small chain: H9L22_04840.
  2-Oxoglutarate <=> Succinyl-CoA. 2-Oxoglutarate + CoA + NAD+ <=> Succinyl-CoA + CO2 + NADH + H+ (R08549, EC 1.2.1.105). Catalysed by dihydrolipoyl dehydrogenase: H9L22_02405, lpdA; multifunctional 2-oxoglutarate metabolism enzyme: H9L22_04510.
  L-Glutamyl-tRNA(Glu) <=> (S)-4-Amino-5-oxopentanoate. L-Glutamyl-tRNA(Glu) + NADPH + H+ <=> (S)-4-Amino-5-oxopentanoate + tRNA(Glu) + NADP+ (R04109, EC 1.2.1.70). Catalysed by glutamyl-tRNA reductase: H9L22_02850.
  (S)-4-Amino-5-oxopentanoate <=> 5-Aminolevulinate. 5-Aminolevulinate <=> (S)-4-Amino-5-oxopentanoate (R02272, EC 5.4.3.8). Catalysed by glutamate-1-semialdehyde 2,1-aminomutase: hemL (H9L22_02880).
  5-Aminolevulinate <=> Porphobilinogen. 2 5-Aminolevulinate <=> Porphobilinogen + 2 H2O (R00036, EC 4.2.1.24). Catalysed by porphobilinogen synthase: hemB (H9L22_02875).
  Porphobilinogen <=> Hydroxymethylbilane. 4 Porphobilinogen + H2O <=> Hydroxymethylbilane + 4 Ammonia (R00084, EC 2.5.1.61). Catalysed by hydroxymethylbilane synthase: hemC (H9L22_02870), hemC (H9L22_03770).
  Hydroxymethylbilane <=> Uroporphyrinogen III. Hydroxymethylbilane <=> Uroporphyrinogen III + H2O (R03165, EC 4.2.1.75). Catalysed by uroporphyrinogen-III synthase: H9L22_03820, H9L22_14630; uroporphyrinogen III methyltransferase / synthase: H9L22_18115.
  Uroporphyrinogen III <=> Precorrin 2. 2 S-Adenosyl-L-methionine + Uroporphyrinogen III <=> 2 S-Adenosyl-L-homocysteine + Precorrin 2 (R03194, EC 2.1.1.107). Catalysed by uroporphyrin-III C-methyltransferase: cobA (H9L22_02815); uroporphyrinogen III methyltransferase / synthase: H9L22_18115.
  3-Phospho-D-glycerate <=> 3-Phosphonooxypyruvate. 3-Phospho-D-glycerate + NAD+ <=> 3-Phosphonooxypyruvate + NADH + H+ (R01513, EC 1.1.1.95). Catalysed by D-3-phosphoglycerate dehydrogenase / 2-oxoglutarate reductase: serA (H9L22_04445).
  Glycerone phosphate <=> Methylglyoxal. Glycerone phosphate <=> Methylglyoxal + Orthophosphate (R01016, EC 4.2.3.3). Catalysed by methylglyoxal synthase: H9L22_15125.
  D-Fructose 6-phosphate <=> D-Fructose 1,6-bisphosphate. Diphosphate + D-Fructose 6-phosphate <=> Orthophosphate + D-Fructose 1,6-bisphosphate (R00764, EC 2.7.1.90). Catalysed by diphosphate-dependent phosphofructokinase: H9L22_05625; ATP-dependent phosphofructokinase / diphosphate-dependent phosphofructokinase: H9L22_16995.
  D-Ribose 5-phosphate <=> 5-Phospho-alpha-D-ribose 1-diphosphate. ATP + D-Ribose 5-phosphate <=> AMP + 5-Phospho-alpha-D-ribose 1-diphosphate (R01049, EC 2.7.6.1). Catalysed by ribose-phosphate pyrophosphokinase: H9L22_15885.
  L-Serine <=> O-Acetyl-L-serine. L-Serine + Acetyl-CoA <=> O-Acetyl-L-serine + CoA (R00586, EC 2.3.1.30). Catalysed by serine O-acetyltransferase: cysE (H9L22_09485).
  Hydrogen sulfide + O-Acetyl-L-serine <=> Acetate + L-Cysteine. O-Acetyl-L-serine + Hydrogen sulfide <=> L-Cysteine + Acetate (R00897, EC 2.5.1.47). Catalysed by cysteine synthase: cysK (H9L22_08975).
  L-Serine <=> 5,10-Methylenetetrahydromethanopterin. L-Serine + 5,6,7,8-Tetrahydromethanopterin <=> 5,10-Methylenetetrahydromethanopterin + Glycine + H2O (R09099, EC 2.1.2.1). Catalysed by glycine hydroxymethyltransferase: H9L22_11560.
  2-Phospho-D-glycerate <=> 3-Phospho-D-glycerate (R01518, EC 5.4.2.11). Catalysed by 2,3-bisphosphoglycerate-dependent phosphoglycerate mutase: H9L22_11620; 2,3-bisphosphoglycerate-dependent phosphoglycerate mutase: H9L22_02740, H9L22_04080.
  alpha-D-Glucose 6-phosphate <=> beta-D-Fructose 6-phosphate (R02740, EC 5.3.1.9). Catalysed by glucose-6-phosphate isomerase: pgi.
  Maleylpyruvate <=> 3-Fumarylpyruvate (R03868, EC 5.2.1.4). Catalysed by maleylpyruvate isomerase: H9L22_03045.
  2,3-Dihydroxytoluene <=> 2-Hydroxy-6-keto-2,4-heptadienoate. 2,3-Dihydroxytoluene + Oxygen <=> 2-Hydroxy-6-keto-2,4-heptadienoate (R04089, EC 1.13.11.2). Catalysed by catechol 2,3-dioxygenase: H9L22_16465.
  D-Gluconic acid <=> 6-Phospho-D-gluconate. ATP + D-Gluconic acid <=> ADP + 6-Phospho-D-gluconate (R01737, EC 2.7.1.12). Catalysed by gluconokinase: H9L22_16820.
  L-Aspartate 4-semialdehyde <=> (2S,4S)-4-Hydroxy-2,3,4,5-tetrahydrodipicolinate. L-Aspartate 4-semialdehyde + Pyruvate <=> (2S,4S)-4-Hydroxy-2,3,4,5-tetrahydrodipicolinate + H2O (R10147, EC 4.3.3.7). Catalysed by 4-hydroxy-tetrahydrodipicolinate synthase: dapA (H9L22_09255), H9L22_13610.
  3'-Phosphoadenylyl sulfate <=> Adenylyl sulfate. 3'-Phosphoadenylyl sulfate + H2O <=> Adenylyl sulfate + Orthophosphate (R00508, EC 3.1.3.7). Catalysed by 3'(2'), 5'-bisphosphate nucleotidase: H9L22_00615.
  O-Succinyl-L-homoserine + Hydrogen sulfide <=> L-Homocysteine + Succinate (R01288, EC 2.5.1.48). Catalysed by cystathionine gamma-synthase: H9L22_11525.
  Thiosulfate <=> Sulfite. Thiosulfate + Cyanide ion <=> Sulfite + Thiocyanate (R01931, EC 2.8.1.1). Catalysed by thiosulfate/3-mercaptopyruvate sulfurtransferase: H9L22_04050; thiosulfate sulfurtransferase: H9L22_14835.
  D-Glucose 1-phosphate <=> UDP-glucose. UTP + D-Glucose 1-phosphate <=> Diphosphate + UDP-glucose (R00289, EC 2.7.7.9). Catalysed by UTP--glucose-1-phosphate uridylyltransferase: H9L22_11220.
  UDP-glucose <=> UDP-glucuronate. UDP-glucose + H2O + 2 NAD+ <=> UDP-glucuronate + 2 NADH + 2 H+ (R00286, EC 1.1.1.22). Catalysed by UDPglucose 6-dehydrogenase: H9L22_12400.
  O-Phospho-L-serine <=> L-Serine. O-Phospho-L-serine + H2O <=> L-Serine + Orthophosphate (R00582, EC 3.1.3.3). Catalysed by phosphoserine phosphatase: serB (H9L22_17175).
  Ethanol <=> Acetaldehyde. Ethanol + NADP+ <=> Acetaldehyde + NADPH + H+ (R00746, EC 1.1.1.2). Catalysed by alcohol dehydrogenase (NADP+): H9L22_15860.
  Ethanol <=> Acetaldehyde. Ethanol + NAD+ <=> Acetaldehyde + NADH + H+ (R00754, EC 1.1.1.1). Catalysed by alcohol dehydrogenase, propanol-preferring: H9L22_02615.
  D-Fructose 1-phosphate <=> Glycerone phosphate. D-Fructose 1-phosphate <=> Glycerone phosphate + D-Glyceraldehyde (R02568, EC 4.1.2.13). Catalysed by fructose-bisphosphate aldolase, class II: fbaA.
  alpha-D-Glucose <=> beta-D-Glucose (R01602, EC 5.1.3.3). Catalysed by aldose 1-epimerase: H9L22_03985.
  beta-D-Glucose <=> beta-D-Glucose 6-phosphate. ATP + beta-D-Glucose <=> ADP + beta-D-Glucose 6-phosphate (R01600, EC 2.7.1.2). Catalysed by glucokinase: H9L22_09530.
  beta-D-Glucose <=> beta-D-Glucose 6-phosphate. Polyphosphate + beta-D-Glucose <=> Polyphosphate + beta-D-Glucose 6-phosphate (R02187, EC 2.7.1.63). Catalysed by polyphosphate glucokinase: H9L22_16975.
  alpha-D-Glucose <=> alpha-D-Glucose 6-phosphate. ATP + alpha-D-Glucose <=> ADP + alpha-D-Glucose 6-phosphate (R01786, EC 2.7.1.2). Catalysed by glucokinase: H9L22_09530.
  alpha-D-Glucose <=> alpha-D-Glucose 6-phosphate. Polyphosphate + alpha-D-Glucose <=> Polyphosphate + alpha-D-Glucose 6-phosphate (R02189, EC 2.7.1.63). Catalysed by polyphosphate glucokinase: H9L22_16975.
  Butanal <=> Butanoyl-CoA. Butanal + CoA + NAD+ <=> Butanoyl-CoA + NADH + H+ (R01172, EC 1.2.1.10). Catalysed by acetaldehyde dehydrogenase (acetylating): H9L22_02575.
  myo-Inositol <=> 2,4,6/3,5-Pentahydroxycyclohexanone. myo-Inositol + NAD+ <=> 2,4,6/3,5-Pentahydroxycyclohexanone + NADH + H+ (R01183, EC 1.1.1.18). Catalysed by myo-inositol 2-dehydrogenase / D-chiro-inositol 1-dehydrogenase: iolG (H9L22_15110).
  2,4,6/3,5-Pentahydroxycyclohexanone <=> 3D-3,5/4-Trihydroxycyclohexane-1,2-dione. 2,4,6/3,5-Pentahydroxycyclohexanone <=> 3D-3,5/4-Trihydroxycyclohexane-1,2-dione + H2O (R02782, EC 4.2.1.44). Catalysed by inosose dehydratase: H9L22_12650, H9L22_15080.
  5-Deoxy-D-glucuronate <=> 2-Deoxy-5-keto-D-gluconic acid (R08503, EC 5.3.1.30). Catalysed by 5-deoxy-glucuronate isomerase: iolB (H9L22_15090).
  2-Deoxy-5-keto-D-gluconic acid <=> 2-Deoxy-5-keto-D-gluconic acid 6-phosphate. 2-Deoxy-5-keto-D-gluconic acid + ATP <=> 2-Deoxy-5-keto-D-gluconic acid 6-phosphate + ADP (R05661, EC 2.7.1.92). Catalysed by 5-dehydro-2-deoxygluconokinase: iolC (H9L22_15095).
  Benzoyl phosphate <=> Benzoate. Benzoyl phosphate + H2O <=> Benzoate + Orthophosphate (R01421, EC 3.6.1.7). Catalysed by acylphosphatase: H9L22_09995.
  D-Glucuronate <=> D-Fructuronate (R01482, EC 5.3.1.12). Catalysed by glucuronate isomerase: uxaC.
  L-Homoserine <=> O-Phospho-L-homoserine. ATP + L-Homoserine <=> ADP + O-Phospho-L-homoserine (R01771, EC 2.7.1.39). Catalysed by homoserine kinase: thrB (H9L22_04545).
  O-Phospho-L-homoserine <=> L-Threonine. O-Phospho-L-homoserine + H2O <=> L-Threonine + Orthophosphate (R01466, EC 4.2.3.1). Catalysed by threonine synthase: H9L22_12140.
  L-Threonine <=> Glycine. L-Threonine <=> Glycine + Acetaldehyde (R00751, EC 4.1.2.48). Catalysed by threonine aldolase: H9L22_15070.
  L-Rhamnose <=> L-Rhamnulose (R02437, EC 5.3.1.14). Catalysed by L-rhamnose isomerase / sugar isomerase: rhaI (H9L22_10140).
  L-Rhamnulose <=> L-Rhamnulose 1-phosphate. ATP + L-Rhamnulose <=> ADP + L-Rhamnulose 1-phosphate (R03014, EC 2.7.1.5). Catalysed by rhamnulokinase: H9L22_10145, H9L22_11865.
  D-Mannonate <=> D-Fructuronate. D-Mannonate + NAD+ <=> D-Fructuronate + NADH + H+ (R02454, EC 1.1.1.57). Catalysed by fructuronate reductase: H9L22_02315.
  N-Succinyl-LL-2,6-diaminoheptanedioate <=> LL-2,6-Diaminoheptanedioate. N-Succinyl-LL-2,6-diaminoheptanedioate + H2O <=> Succinate + LL-2,6-Diaminoheptanedioate (R02734, EC 3.5.1.18). Catalysed by succinyl-diaminopimelate desuccinylase: H9L22_09290.
  LL-2,6-Diaminoheptanedioate <=> meso-2,6-Diaminoheptanedioate (R02735, EC 5.1.1.7). Catalysed by diaminopimelate epimerase: H9L22_04005.
  meso-2,6-Diaminoheptanedioate <=> L-Lysine. meso-2,6-Diaminoheptanedioate <=> L-Lysine + CO2 (R00451, EC 4.1.1.20). Catalysed by diaminopimelate decarboxylase: lysA (H9L22_04535), H9L22_12745.
  L-Fucose <=> L-Fuculose (R03163, EC 5.3.1.25, 5.3.1.3). Catalysed by L-fucose/D-arabinose isomerase: H9L22_11870.
  2-Carboxy-2,5-dihydro-5-oxofuran-2-acetate <=> 2-Oxo-2,3-dihydrofuran-5-acetate. 2-Carboxy-2,5-dihydro-5-oxofuran-2-acetate <=> 2-Oxo-2,3-dihydrofuran-5-acetate + CO2 (R03470, EC 4.1.1.44). Catalysed by 3-oxoadipate enol-lactonase / 4-carboxymuconolactone decarboxylase: H9L22_09205.
  D-Allose 6-phosphate <=> D-Allulose 6-phosphate (R09030, EC 5.3.1.6). Catalysed by ribose 5-phosphate isomerase B: rpiB, H9L22_07985.
  O-Phospho-L-serine <=> 3-Phosphonooxypyruvate. O-Phospho-L-serine + 2-Oxoglutarate <=> 3-Phosphonooxypyruvate + L-Glutamate (R04173, EC 2.6.1.52). Catalysed by phosphoserine aminotransferase: H9L22_11310.
  2,3,4,5-Tetrahydrodipicolinate <=> (2S,4S)-4-Hydroxy-2,3,4,5-tetrahydrodipicolinate. 2,3,4,5-Tetrahydrodipicolinate + NAD+ + H2O <=> (2S,4S)-4-Hydroxy-2,3,4,5-tetrahydrodipicolinate + NADH + H+ (R04198, EC 1.17.1.8). Catalysed by 4-hydroxy-tetrahydrodipicolinate reductase: H9L22_03695.
  2,3,4,5-Tetrahydrodipicolinate <=> (2S,4S)-4-Hydroxy-2,3,4,5-tetrahydrodipicolinate. 2,3,4,5-Tetrahydrodipicolinate + NADP+ + H2O <=> (2S,4S)-4-Hydroxy-2,3,4,5-tetrahydrodipicolinate + NADPH + H+ (R04199, EC 1.17.1.8). Catalysed by 4-hydroxy-tetrahydrodipicolinate reductase: H9L22_03695.
  2,3,4,5-Tetrahydrodipicolinate <=> N-Succinyl-2-L-amino-6-oxoheptanedioate. Succinyl-CoA + 2,3,4,5-Tetrahydrodipicolinate + H2O <=> CoA + N-Succinyl-2-L-amino-6-oxoheptanedioate (R04365, EC 2.3.1.117). Catalysed by 2,3,4,5-tetrahydropyridine-2,6-dicarboxylate N-succinyltransferase: dapD (H9L22_09330).
  N-Succinyl-LL-2,6-diaminoheptanedioate <=> N-Succinyl-2-L-amino-6-oxoheptanedioate. N-Succinyl-LL-2,6-diaminoheptanedioate + 2-Oxoglutarate <=> N-Succinyl-2-L-amino-6-oxoheptanedioate + L-Glutamate (R04475, EC 2.6.1.17). Catalysed by acetylornithine/N-succinyldiaminopimelate aminotransferase: H9L22_07215.
  3-Sulfocatechol <=> 2-Hydroxymuconate. 3-Sulfocatechol + Oxygen + H2O <=> 2-Hydroxymuconate + Sulfite (R07795, EC 1.13.11.2). Catalysed by catechol 2,3-dioxygenase: H9L22_16465.
  trans-3-Chloro-2-propene-1-ol <=> trans-3-Chloroallyl aldehyde. trans-3-Chloro-2-propene-1-ol + NAD+ <=> trans-3-Chloroallyl aldehyde + NADH + H+ (R05233, EC 1.1.1.1). Catalysed by alcohol dehydrogenase, propanol-preferring: H9L22_02615.
  cis-3-Chloro-2-propene-1-ol <=> cis-3-Chloroallyl aldehyde. cis-3-Chloro-2-propene-1-ol + NAD+ <=> cis-3-Chloroallyl aldehyde + NADH + H+ (R05234, EC 1.1.1.1). Catalysed by alcohol dehydrogenase, propanol-preferring: H9L22_02615.
  3-Vinylcatechol <=> 2-Hydroxy-6-oxoocta-2,4,7-trienoate. 3-Vinylcatechol + Oxygen <=> 2-Hydroxy-6-oxoocta-2,4,7-trienoate (R05404, EC 1.13.11.2). Catalysed by catechol 2,3-dioxygenase: H9L22_16465.
  Phenylpropanoate <=> cis-3-(Carboxy-ethyl)-3,5-cyclo-hexadiene-1,2-diol. Phenylpropanoate + Oxygen + NADH + H+ <=> cis-3-(Carboxy-ethyl)-3,5-cyclo-hexadiene-1,2-diol + NAD+ (R06782, EC 1.14.12.19). Catalysed by 3-phenylpropionate/trans-cinnamate dioxygenase ferredoxin reductase component: H9L22_10315; 3-phenylpropionate/trans-cinnamate dioxygenase ferredoxin component: H9L22_03245.
  4-Chlorocatechol <=> 5-Chloro-2-hydroxymuconic semialdehyde. 4-Chlorocatechol + Oxygen <=> 5-Chloro-2-hydroxymuconic semialdehyde (R05406, EC 1.13.11.2). Catalysed by catechol 2,3-dioxygenase: H9L22_16465.
  D-Mannonate <=> 2-Dehydro-3-deoxy-D-gluconate. D-Mannonate <=> 2-Dehydro-3-deoxy-D-gluconate + H2O (R05606, EC 4.2.1.8). Catalysed by mannonate dehydratase: uxuA (H9L22_14875).
  1-Hydroxymethylnaphthalene <=> 1-Naphthaldehyde. 1-Hydroxymethylnaphthalene + NAD+ <=> 1-Naphthaldehyde + NADH + H+ (R06917, EC 1.1.1.1). Catalysed by alcohol dehydrogenase, propanol-preferring: H9L22_02615.
  (2-Naphthyl)methanol <=> 2-Naphthaldehyde. (2-Naphthyl)methanol + NAD+ <=> 2-Naphthaldehyde + NADH + H+ (R06927, EC 1.1.1.1). Catalysed by alcohol dehydrogenase, propanol-preferring: H9L22_02615.
  Links (R)-(+)-Citronellal and Citronellate. (R)-(+)-Citronellal + NAD+ + H2O <=> Citronellate + NADH + H+ (R08087, EC 1.2.1.-). Catalysed by citronellol/citronellal dehydrogenase: H9L22_05705.
  Links (S)-(-)-Citronellal and Citronellate. (S)-(-)-Citronellal + NAD+ + H2O <=> Citronellate + NADH + H+ (R08096, EC 1.2.1.-). Catalysed by citronellol/citronellal dehydrogenase: H9L22_05705.
  1D-chiro-Inositol <=> 1-Keto-D-chiro-inositol. 1D-chiro-Inositol + NAD+ <=> 1-Keto-D-chiro-inositol + NADH + H+ (R09951, EC 1.1.1.369). Catalysed by myo-inositol 2-dehydrogenase / D-chiro-inositol 1-dehydrogenase: iolG.
  Links beta-Citronellol and (R)-(+)-Citronellal. beta-Citronellol + NAD+ <=> (R)-(+)-Citronellal + NADH + H+ (R10125, EC 1.1.1.-). Catalysed by citronellol/citronellal dehydrogenase: H9L22_05705.
  Links (-)-Citronellol and (S)-(-)-Citronellal. (-)-Citronellol + NAD+ <=> (S)-(-)-Citronellal + NADH + H+ (R10126, EC 1.1.1.-). Catalysed by citronellol/citronellal dehydrogenase: H9L22_05705.
  Methanesulfonic acid <=> Sulfite. Methanesulfonic acid + Reduced FMN + Oxygen <=> FMN + Sulfite + H2O + Formaldehyde (R10206, EC 1.14.14.34, 1.14.14.5). Catalysed by FMN reductase: H9L22_16170.

[Other genes on the map]
  H9L22_11850: RbsD or FucU transport [K02431; EC 5.1.3.29]

[Modules complete in this genome]
  Pentose phosphate pathway, oxidative phase, glucose-6P => ribulose-5P (M00006)
  Dissimilatory nitrate reduction, nitrate => ammonia (M00530)
  Phosphate acetyltransferase-acetate kinase pathway, acetyl-CoA => acetate (M00579)
